Path2Models BMID000000141659: N-Glycan biosynthesis
Organism: Pseudoxanthomonas suwonensis (strain 11-1)
1 reaction and 1 gene.
The model assigns no subsystems; reactions are grouped by the KEGG pathway of their KEGG reaction, so a group may be only a fragment of its pathway. Arrows are two-way because the pipeline did not curate directions.

1. GDPmannose:dolichyl-phosphate O-beta-D-mannosyltransferase, EC 2.4.1.83
   H(+) + GDP-alpha-D-mannose + Dolichyl phosphate <=> Dolichyl phosphate D-mannose + GDP(2-)  (intracellular)
   Genes: Psesu_2854